Oxidative Phosphorylation in Limosilactobacillus reuteri
Subsystem of Lreu_MM2_3 (Lactobacillus_reuteri_MM41A_GEM), a genome-scale metabolic model of Limosilactobacillus reuteri. It holds 8 reactions and 15 genes.
The model file names no subsystems; reactions are grouped by the subsystem or pathway that their identifiers have in BiGG, VMH, KEGG or MetaCyc, so a group may be only a fragment of its pathway.

reaction | equation | compartment | EC | gene rule | PMID
L_LACD2: L-Lactate dehydrogenase (ubiquinone) | L-Lactate + Ubiquinone-8 => Pyruvate + Ubiquinol-8 | cytosol | 1.1.2.3 | (HMPREF0535_RS05655 and b0308_missing and HMPREF0535_RS05660) or b3605_missing | -
L_LACD3: L-Lactate dehydrogenase (menaquinone) | L-Lactate + Menaquinone 8 => Menaquinol 8 + Pyruvate | cytosol | 1.1.2.3 | (b0308_missing and HMPREF0535_RS05655 and HMPREF0535_RS05660) or b3605_missing | -
NADH10: NADH dehydrogenase (menaquinone-8 & 0 protons) | H+ + Menaquinone 8 + Nicotinamide adenine dinucleotide - reduced => Menaquinol 8 + Nicotinamide adenine dinucleotide | cytosol | - | b0046_missing or HMPREF0535_RS04970 or b3713_missing or b1004_missing | -
NADH5: NADH dehydrogenase (ubiquinone-8 ) | H+ + Nicotinamide adenine dinucleotide - reduced + Ubiquinone-8 => Nicotinamide adenine dinucleotide + Ubiquinol-8 | cytosol | - | b3713_missing or HMPREF0535_RS04970 or b0046_missing or b1004_missing | -
NADH9: NADH dehydrogenase (demethylmenaquinone-8 & 0 protons) | 2-Demethylmenaquinone 8 + H+ + Nicotinamide adenine dinucleotide - reduced => 2-Demethylmenaquinol 8 + Nicotinamide adenine dinucleotide | cytosol | - | b0046_missing or HMPREF0535_RS04970 or b1004_missing or b3713_missing | -
PPK: Polyphosphate kinase | ATP + Phosphate => ADP + Diphosphate | cytosol | - | HMPREF0535_RS05840 | -
PPK2: Polyphosphate kinase | ATP + Diphosphate => ADP + Inorganic triphosphate | cytosol | - | HMPREF0535_RS05840 | -
TRDR: Thioredoxin reductase (NADPH) | H+ + Nicotinamide adenine dinucleotide phosphate - reduced + Oxidized thioredoxin => Nicotinamide adenine dinucleotide phosphate + Reduced thioredoxin | cytosol | 1.6.4.5, 1.8.1.9 | ((HMPREF0535_RS05650 or HMPREF0535_RS01605) or ((HMPREF0535_RS05650 and b3781_missing) or (b2582_missing and HMPREF0535_RS05650))) or (HMPREF0535_RS07560 or HMPREF0535_RS08690 or HMPREF0535_RS05650) | -

Genes: HMPREF0535_RS05655, b0308_missing, HMPREF0535_RS05660, b3605_missing, b0046_missing, HMPREF0535_RS04970, b3713_missing, b1004_missing, HMPREF0535_RS05840, HMPREF0535_RS05650, HMPREF0535_RS01605, b3781_missing, b2582_missing, HMPREF0535_RS07560, HMPREF0535_RS08690